S21_minglc_871_04-11-2021 (andreas-wagner-uzh/community-assembly-2022): Folate biosynthesis
Organism: an organism or community that the file does not name
4 reactions.
The model file names no subsystems; reactions are grouped by the subsystem or pathway that their identifiers have in BiGG, VMH, KEGG or MetaCyc, so a group may be only a fragment of its pathway.

1. 2-Amino-4-hydroxy-6-(erythro-1,2,3-trihydroxypropyl) (R04620)
   3 H2O + ahdt => 3 Phosphate + dhnpt  (cytosol)

2. 2-Amino-4-hydroxy-6-(D-erythro-1,2,3-trihydroxypropyl)-7,8- (R03504)
   dhnpt => gcald + 6-hydroxymethyl dihydropterin  (cytosol)

3. ATP:2-amino-4-hydroxy-6-hydroxymethyl-7,8-dihydropteridine (R03503)
   ATP + 6-hydroxymethyl dihydropterin => AMP + 2-Amino-4-hydroxy-6-hydroxymethyl-7-8-dihydropteridinediphosphate  (cytosol)

4. Tetrahydrobiopterin:NADP+ oxidoreductase (R01813)
   NADPH + H+ + 6-Lactoyl-5,6,7,8-tetrahydropterin => NADP + Tetrahydrobiopterin  (cytosol)